Pathway: Tyrosine metabolism - Bacillus cereus FT9
KEGG pathway bcef00350
Organism: Bacillus cereus FT9 (Prokaryotes > Bacteria > Bacilli > Bacillus)
Genes are placed on KEGG's reference pathway by orthology. The organism may not use every step.
Class: Metabolism > Amino acid metabolism

## Reactions
* L-Tyrosine <=> 3-(4-Hydroxyphenyl)pyruvate. L-Tyrosine + 2-Oxoglutarate <=> 3-(4-Hydroxyphenyl)pyruvate + L-Glutamate (R00734, EC 2.6.1.1). Catalysed by aspartate aminotransferase: BcrFT9_01315.
* 3-(4-Hydroxyphenyl)pyruvate => Homogentisate. 3-(4-Hydroxyphenyl)pyruvate + Oxygen <=> Homogentisate + CO2 (R02521, EC 1.13.11.27). Catalysed by 4-hydroxyphenylpyruvate dioxygenase: BcrFT9_00235.
* Homogentisate => 4-Maleylacetoacetate. Homogentisate + Oxygen <=> 4-Maleylacetoacetate (R02519, EC 1.13.11.5). Catalysed by homogentisate 1,2-dioxygenase: BcrFT9_00236.
* 4-Hydroxyphenylacetate => 3,4-Dihydroxyphenylacetate. 4-Hydroxyphenylacetate + Oxygen + NADH + H+ <=> 3,4-Dihydroxyphenylacetate + NAD+ + H2O (R02698, EC 1.14.14.9). Catalysed by 4-hydroxyphenylacetate 3-monooxygenase: BcrFT9_02035; anthranilate 3-monooxygenase (FAD) / 4-hydroxyphenylacetate 3-monooxygenase: BcrFT9_01682.
* Succinate semialdehyde => Succinate. Succinate semialdehyde + NAD+ + H2O <=> Succinate + NADH + H+ (R00713, EC 1.2.1.16). Catalysed by succinate-semialdehyde dehydrogenase / glutarate-semialdehyde dehydrogenase: BcrFT9_00328.
* Succinate semialdehyde => Succinate. Succinate semialdehyde + NADP+ + H2O <=> Succinate + NADPH + H+ (R00714, EC 1.2.1.16, 1.2.1.79). Catalysed by succinate-semialdehyde dehydrogenase / glutarate-semialdehyde dehydrogenase: BcrFT9_00328.
* 3-Hydroxyphenylacetate => 3,4-Dihydroxyphenylacetate. 3-Hydroxyphenylacetate + Oxygen + NADH + H+ <=> 3,4-Dihydroxyphenylacetate + NAD+ + H2O (R03299, EC 1.14.14.9). Catalysed by 4-hydroxyphenylacetate 3-monooxygenase: BcrFT9_02035; anthranilate 3-monooxygenase (FAD) / 4-hydroxyphenylacetate 3-monooxygenase: BcrFT9_01682.
* 3,4-Dihydroxyphenylethyleneglycol <=> 3,4-Dihydroxymandelaldehyde. 3,4-Dihydroxyphenylethyleneglycol + NAD+ <=> 3,4-Dihydroxymandelaldehyde + NADH + H+ (R04880, EC 1.1.1.1). Catalysed by alcohol dehydrogenase: BcrFT9_02038, BcrFT9_01769.
